Path2Models BMID000000141116: Phenylalanine, tyrosine and tryptophan biosynthesis
Organism: Thermotoga neapolitana (strain ATCC 49049 / DSM 4359 / NS-E)
30 reactions and 38 genes.
The model assigns no subsystems; reactions are grouped by the KEGG pathway of their KEGG reaction, so a group may be only a fragment of its pathway. Arrows are two-way because the pipeline did not curate directions.

- H2O + D-glyceraldehyde 3-phosphate + L-tryptophan zwitterion <-> L-serine + (1S,2R)-1-C-(indol-3-yl)glycerol 3-phosphate(2-) in the intracellular. L-serine hydro-lyase [adding 1-C-(indol-3-yl)glycerol 3-phosphate; L-tryptophan and glyceraldehyde-3-phosphate-forming] (EC 4.2.1.20), encoded by CTN_0131 or CTN_0551 or CTN_0553 or MetaCyc_GJFG_130_MONOMER or MetaCyc_GJFG_132_MONOMER or MetaCyc_GJFG_579_MONOMER. KEGG R02722.
- indole + D-glyceraldehyde 3-phosphate <-> (1S,2R)-1-C-(indol-3-yl)glycerol 3-phosphate(2-) in the intracellular. (1S,2R)-1-C-(indol-3-yl)glycerol 3-phosphate D-glyceraldehyde-3-phosphate-lyase (EC 4.1.2.8, 4.2.1.20), encoded by CTN_0553 or MetaCyc_GJFG_130_MONOMER or MetaCyc_GJFG_132_MONOMER or MetaCyc_GJFG_579_MONOMER or MetaCyc_GJFG_580_MONOMER. KEGG R02340.
- H(+) + 1-(2-carboxylatophenylamino)-1-deoxy-D-ribulose 5-phosphate(3-) <-> CO(2) + H2O + (1S,2R)-1-C-(indol-3-yl)glycerol 3-phosphate(2-) in the intracellular. 1-(2-Carboxyphenylamino)-1-deoxy-D-ribulose-5-phosphate carboxy-lyase(cyclizing) (EC 4.1.1.48), encoded by CTN_0549 or MetaCyc_GJFG_576_MONOMER. KEGG R03508.
- H(+) + prephenate <-> CO(2) + H2O + keto-phenylpyruvate in the intracellular. prephenate hydro-lyase (decarboxylating; phenylpyruvate-forming) (EC 1.3.1.12, 4.2.1.51, 4.2.1.91), encoded by CTN_0533 or MetaCyc_GJFG_559_MONOMER. KEGG R01373.
- H(+) + L-arogenate(1-) <-> CO(2) + H2O + L-phenylalanine in the intracellular. L-arogenate hydro-lyase (decarboxylating; L-phenylalanine-forming) (EC 4.2.1.51, 4.2.1.91), encoded by CTN_0533. KEGG R00691.
- prephenate + NAD(+) <-> NADH(2-) + CO(2) + 3-(4-hydroxyphenyl)pyruvate in the intracellular. Prephenate:NAD+ oxidoreductase(decarboxylating) (EC 1.3.1.12, 1.3.1.43, 1.3.1.52), encoded by CTN_0327 or MetaCyc_GJFG_338_MONOMER. KEGG R01728.
- 2-oxoglutarate + L-tyrosine zwitterion <-> 3-(4-hydroxyphenyl)pyruvate + L-glutamate in the intracellular. L-tyrosine:2-oxoglutarate aminotransferase (EC 2.6.1.1, 2.6.1.5, 2.6.1.57, 2.6.1.9), encoded by CTN_0885 or CTN_1319 or CTN_1526 or MetaCyc_GJFG_1486_MONOMER. KEGG R00734.
- CO(2) + 3-(4-hydroxyphenyl)pyruvate + NADPH <-> NADP(+) + prephenate in the intracellular. Prephenate:NADP+ oxidoreductase(decarboxylating) (EC 1.3.1.13, 1.3.1.43), encoded by CTN_0327 or MetaCyc_GJFG_338_MONOMER. KEGG R01730.
- H(+) + NADPH + 3-Dehydroshikimate <-> NADP(+) + shikimate in the intracellular. Shikimate:NADP+ 3-oxidoreductase (EC 1.1.1.25, 1.1.1.282), encoded by CTN_0325 or MetaCyc_GJFG_336_MONOMER. KEGG R02413.
- H(+) + 3-phosphoshikimate + ADP <-> ATP + shikimate in the intracellular. ATP:shikimate 3-phosphotransferase (EC 2.7.1.71), encoded by CTN_0322 or MetaCyc_GJFG_333_MONOMER. KEGG R02412.
- 3-Dehydroshikimate + pyrroloquinoline quinol(3-) <-> pyrroloquinoline quinone + shikimate in the intracellular. Shikimate:pyrroloquinoline-quinone 3-oxidoreductase (EC 1.1.5.8, 1.1.99.25), encoded by CTN_0325. KEGG R02415.
- H(+) + NADH(2-) + 3-Dehydroshikimate <-> shikimate + NAD(+) in the intracellular. shikimate:NAD+ 3-oxidoreductase (EC 1.1.1.-, 1.1.1.25, 1.1.1.282), encoded by CTN_0325. KEGG R06847.
- H2O + NAD(+) + L-phenylalanine <-> H(+) + NADH(2-) + NH4(+) + keto-phenylpyruvate in the intracellular. L-phenylalanine:NAD+ oxidoreductase (deaminating) (EC 1.4.1.20, 1.4.1.9), encoded by CTN_0885 or CTN_1319 or CTN_1526. KEGG R00688.
- H(+) + anthranilate + H2O + pyruvate <-> NH4(+) + chorismate(2-) in the intracellular. chorismate pyruvate-lyase (amino-accepting; anthranilate-forming) (EC 4.1.3.27), encoded by CTN_0547 or CTN_0548. KEGG R00985.
- chorismate(2-) + phosphate <-> 5-O-(1-carboxylatovinyl)-3-phosphonatoshikimate in the intracellular. 5-O-(1-Carboxyvinyl)-3-phosphoshikimate phosphate-lyase (chorismate-forming) (EC 4.2.3.5), encoded by CTN_0323 or MetaCyc_GJFG_334_MONOMER. KEGG R01714.
- 3-phosphoshikimate + phosphoenolpyruvate <-> 5-O-(1-carboxylatovinyl)-3-phosphonatoshikimate + phosphate in the intracellular. Phosphoenolpyruvate:3-phosphoshikimate 5-O-(1-carboxyvinyl)-transferase (EC 2.5.1.19), encoded by CTN_0326 or MetaCyc_GJFG_337_MONOMER. KEGG R03460.
- H(+) + anthranilate + pyruvate + L-glutamate <-> chorismate(2-) + L-glutamine zwitterion in the intracellular. Chorismate pyruvate-lyase (amino-accepting) (EC 4.1.3.27), encoded by CTN_0547 or CTN_0548 or MetaCyc_GJFG_574_MONOMER. KEGG R00986.
- chorismate(2-) <-> prephenate in the intracellular. Chorismate pyruvatemutase (EC 5.4.99.5), encoded by CTN_0533 or MetaCyc_GJFG_339_MONOMER. KEGG R01715.
- H2O + dioxygen + L-phenylalanine <-> NH4(+) + keto-phenylpyruvate + hydrogen peroxide in the intracellular. L-Phenylalanine:oxygen oxidoreductase (deaminating) (EC 1.4.3.2), encoded by CTN_0885 or CTN_1319 or CTN_1526. KEGG R00689.
- H(+) + H2O + dioxygen + L-tyrosine zwitterion <-> H(+) + NH4(+) + 3-(4-hydroxyphenyl)pyruvate + hydrogen peroxide in the intracellular. L-Tyrosine:oxygen oxidoreductase (deaminating) (EC 1.4.3.2), encoded by CTN_0885 or CTN_1319 or CTN_1526. KEGG R00729.
- pyruvate + L-tyrosine zwitterion <-> 3-(4-hydroxyphenyl)pyruvate + L-alanine zwitterion in the intracellular. L-tyrosine:pyruvate aminotransferase (EC 2.6.1.58), encoded by CTN_0885 or CTN_1319 or CTN_1526. KEGG R09254.
- pyruvate + L-phenylalanine <-> keto-phenylpyruvate + L-alanine zwitterion in the intracellular. L-phenylalanine:pyruvate aminotransferase (EC 2.6.1.58), encoded by CTN_0885 or CTN_1319 or CTN_1526. KEGG R00692.
- 2-oxoglutarate + L-phenylalanine <-> keto-phenylpyruvate + L-glutamate in the intracellular. L-Phenylalanine:2-oxoglutarate aminotransferase (EC 2.6.1.1, 2.6.1.24, 2.6.1.42, 2.6.1.5, 2.6.1.57, 2.6.1.58, 2.6.1.60, 2.6.1.7, 2.6.1.9), encoded by CTN_1526 or CTN_0885 or CTN_1319 or MetaCyc_GJFG_915_MONOMER or MetaCyc_GJFG_1230_MONOMER or MetaCyc_GJFG_1364_MONOMER. KEGG R00694.
- H2O + L-tryptophan zwitterion <-> indole + L-serine in the intracellular. L-serine hydro-lyase (adding indole; L-tryptophan-forming) (EC 4.2.1.122, 4.2.1.20), encoded by CTN_0131 or CTN_0551 or CTN_0553 or MetaCyc_GJFG_130_MONOMER or MetaCyc_GJFG_132_MONOMER or MetaCyc_GJFG_579_MONOMER. KEGG R00674.
- H2O + D-erythrose 4-phosphate(2-) + phosphoenolpyruvate <-> 7-phospho-2-dehydro-3-deoxy-D-arabino-heptonate + phosphate in the intracellular. Phosphoenolpyruvate:D-erythrose-4-phosphate C-(1-carboxyvinyl)transferase (phosphate hydrolysing, 2-carboxy-2-oxoethyl-forming) (EC 2.5.1.54, 4.1.2.15), encoded by CTN_0328 or MetaCyc_GJFG_339_MONOMER. KEGG R01826.
- (-)-3-dehydroquinate + phosphate <-> 7-phospho-2-dehydro-3-deoxy-D-arabino-heptonate in the intracellular. 2-Dehydro-3-deoxy-D-arabino-heptonate 7-phosphate phosphate-lyase (cyclyzing) (EC 4.2.3.4, 4.6.1.3), encoded by CTN_0322 or MetaCyc_GJFG_333_MONOMER. KEGG R03083.
- anthranilate + 5-phosphoribosyl diphosphate <-> diphosphate(3-) + N-(5-phosphonato-beta-D-ribosyl)anthranilate in the intracellular. N-(5-Phospho-D-ribosyl)anthranilate:pyrophosphate phosphoribosyl-transferase (EC 2.4.2.18), encoded by CTN_0548 or MetaCyc_GJFG_575_MONOMER. KEGG R01073.
- N-(5-phosphonato-beta-D-ribosyl)anthranilate <-> 1-(2-carboxylatophenylamino)-1-deoxy-D-ribulose 5-phosphate(3-) in the intracellular. N-(5-Phospho-beta-D-ribosyl)anthranilate ketol-isomerase (EC 5.3.1.24), encoded by CTN_0550 or MetaCyc_GJFG_577_MONOMER. KEGG R03509.
- H2O + 3-Dehydroshikimate <-> (-)-3-dehydroquinate in the intracellular. 3-Dehydroquinate hydro-lyase (EC 4.2.1.10), encoded by CTN_0321 or MetaCyc_GJFG_332_MONOMER. KEGG R03084.
- 3-Dehydroshikimate <-> H2O + 3,4-dihydroxybenzoate in the intracellular. 3-dehydroshikimate hydro-lyase (EC 4.2.1.118), no gene assigned. KEGG R01627.

Genes: CTN_0131, CTN_0551, CTN_0553, MetaCyc_GJFG_130_MONOMER, MetaCyc_GJFG_132_MONOMER, MetaCyc_GJFG_579_MONOMER, CTN_0885, CTN_1319, CTN_1526, MetaCyc_GJFG_1486_MONOMER, MetaCyc_GJFG_915_MONOMER, MetaCyc_GJFG_1230_MONOMER, MetaCyc_GJFG_1364_MONOMER, CTN_0328, MetaCyc_GJFG_339_MONOMER, CTN_0323, MetaCyc_GJFG_334_MONOMER, MetaCyc_GJFG_580_MONOMER, CTN_0549, MetaCyc_GJFG_576_MONOMER, CTN_0550, MetaCyc_GJFG_577_MONOMER, CTN_0548, MetaCyc_GJFG_575_MONOMER, CTN_0547, MetaCyc_GJFG_574_MONOMER, CTN_0533, MetaCyc_GJFG_559_MONOMER, CTN_0327, MetaCyc_GJFG_338_MONOMER, CTN_0326, MetaCyc_GJFG_337_MONOMER, CTN_0322, MetaCyc_GJFG_333_MONOMER, CTN_0325, MetaCyc_GJFG_336_MONOMER, CTN_0321, MetaCyc_GJFG_332_MONOMER